EX_glc__D_e10.0-EX_ade_e8.33Context_Model (extrevaro/e-merlin): Alternate Carbon Metabolism
Organism: Escherichia coli str. K-12 substr. MG1655
40 reactions and 49 genes.
The model file names no subsystems; reactions are grouped by the subsystem or pathway that their identifiers have in BiGG, VMH, KEGG or MetaCyc, so a group may be only a fragment of its pathway.

- D-Ribulose 5-phosphate <=> D-Arabinose 5-phosphate in the cytosol. Arabinose-5-phosphate isomerase (EC 5.3.1.13), encoded by gutQ or kdsD.
- N-acetylmuramate 6-phosphate + H2O => N-Acetyl-D-glucosamine 6-phosphate + D-Lactate in the cytosol. N-acetylmuramate 6-phosphate hydrolase (EC 4.2.1.126), encoded by murQ.
- N-Acetyl-D-mannosamine 6-phosphate <=> N-Acetyl-D-glucosamine 6-phosphate in the cytosol. N-acetylmannosamine 6-phosphate epimerase (EC 5.1.3.9), encoded by nanE.
- N-Acetylneuraminate => N-Acetyl-D-mannosamine + Pyruvate in the cytosol. N-Acetylneuraminate lyase (EC 4.1.3.3), encoded by nanA.
- 5-Dehydro-D-gluconate + H+ + NADPH <=> D-Gluconate + NADP+ in the cytosol. 5-dehydro-D-gluconate reductase (EC 1.1.1, 1.1.1.69), encoded by idnO.
- ATP C10H12N5O13P3 + D-Gluconate => 6-Phospho-D-gluconate + ADP C10H12N5O10P2 + H+ in the cytosol. Gluconokinase (EC 2.7.1.12), encoded by gntK or idnK.
- D-Allose 6-phosphate <=> Allulose 6-phosphate in the cytosol. Allose 6-phosphate isomerase (EC 5.3.1.6), encoded by rpiB.
- Allulose 6-phosphate <=> D-Fructose 6-phosphate in the cytosol. Allulose 6-phosphate epimerase (EC 5.1.3, 5.1.3.-), encoded by alsE.
- NAD+ + D-Sorbitol 6-phosphate <=> D-Fructose 6-phosphate + H+ + NADH in the cytosol. Sorbitol-6-phosphate dehydrogenase (EC 1.1.1.140), encoded by srlD.
- D-Altronate => 2-Dehydro-3-deoxy-D-gluconate + H2O in the cytosol. Altronate hydrolase (EC 4.2.1.7), encoded by uxaA.
- 2-Dehydro-3-deoxy-D-gluconate + ATP C10H12N5O13P3 => 2-Dehydro-3-deoxy-D-gluconate 6-phosphate + ADP C10H12N5O10P2 + H+ in the cytosol. 2-dehydro-3-deoxygluconokinase (EC 2.7.1.178, 2.7.1.45), encoded by kdgK.
- 2,3-dehydroadipyl-CoA + H2O <=> (3S)-3-Hydroxyadipyl-CoA in the cytosol. 2,3-dehydroadipyl-CoA hydratase (EC 4.2.1.17), encoded by paaF.
- Diacetylchitobiose-6-phosphate + H2O => N-Acetyl-D-glucosamine 6-phosphate + N-Acetyl-D-glucosamine in the cytosol. Diacetylchitobiose-6-phosphate hydrolase, encoded by chbF.
- 2,3-Dioxo-L-gulonate + H+ + NADH => 3-Dehydro-L-gulonate + NAD+ in the cytosol. 2,3 dioxo-L-gulonate reductase (EC 1.1.1.130), encoded by yiaK.
- 2-Deoxy-D-ribose 5-phosphate => Acetaldehyde + Glyceraldehyde 3-phosphate in the cytosol. Deoxyribose-phosphate aldolase (EC 4.1.2.4), encoded by deoC.
- L-ascorbate-6-phosphate + H2O => 3-keto-L-gulonate-6-phosphate + H+ in the cytosol. L-ascorbate 6-phosphate lactonase (EC 3.1.1, 3.1.1.-), encoded by ulaG.
- L-Fuculose 1-phosphate <=> Dihydroxyacetone phosphate + L-Lactaldehyde in the cytosol. L-fuculose 1-phosphate aldolase (EC 4.1.2.17), encoded by ygbL or fucA.
- Glycerol 3-phosphate + NADP+ <=> Dihydroxyacetone phosphate + H+ + NADPH in the cytosol. Glycerol-3-phosphate dehydrogenase (NADP) (EC 1.1.1.94), encoded by gpsA.
- ATP C10H12N5O13P3 + Fructoselysine => ADP C10H12N5O10P2 + Fructoselysine Phosphate + H+ in the cytosol. Fructoselysine Kinase, encoded by frlD.
- Glycerol 2-phosphate + H2O => Glycerol + Phosphate in the periplasm. Glycerol 2-phosphate phosphatase (periplasmic) (EC 3.1.3.19), encoded by aphA.
- D-Glucarate => 5-Dehydro-4-deoxy-D-glucarate + H2O in the cytosol. Glucarate dehydratase (EC 4.2.1.40), encoded by gudD or gudX.
- 5-Dehydro-4-deoxy-D-glucarate => 2-Hydroxy-3-oxopropanoate + Pyruvate in the cytosol. 5-dehydro-4-deoxyglucarate aldolase (EC 4.1.2.20), encoded by garL.
- 2-Hydroxy-3-oxopropanoate + H+ + NADH <=> (R)-Glycerate + NAD+ in the cytosol. Tartronate semialdehyde reductase (EC 1.1.1, 1.1.1.60), encoded by glxR or garR.
- Glycerol + NAD+ => Dihydroxyacetone + H+ + NADH in the cytosol. Glycerol dehydrogenase (EC 1.1.1.6), encoded by gldA.
- Dihydroxyacetone + Phosphoenolpyruvate => Dihydroxyacetone phosphate + Pyruvate in the cytosol. Dihydroxyacetone phosphotransferase (EC 2.7.1.121), encoded by dhaM and dhaL and dhaK and ptsH and ptsI.
- ATP C10H12N5O13P3 + Glycerol => ADP C10H12N5O10P2 + Glycerol 3-phosphate + H+ in the cytosol. Glycerol kinase (EC 2.7.1.30), encoded by glpK.
- H2O + 2-Hydroxy-6-oxonona-2,4-diene-1,9-dioate => H+ + 2-Oxopent-4-enoate + Succinate in the cytosol. 2-hydroxy-6-ketonona-2,4-dienedioic acid hydrolase (EC 3.7.1.14), encoded by mhpC.
- H2O + 2-Oxopent-4-enoate => 4-Hydroxy-2-oxopentanoate in the cytosol. 2-oxopent-4-enoate hydratase (EC 4.2.1.80), encoded by mhpD.
- 4-Hydroxy-2-oxopentanoate => Acetaldehyde + Pyruvate in the cytosol. 4-hydroxy-2-oxopentanoate aldolase (EC 4.1.2, 4.1.2.n4, 4.1.3.39), encoded by mhpE.
- H2O + 2-hydroxy-6-ketononatrienedioate => Fumarate + H+ + 2-Oxopent-4-enoate in the cytosol. 2-hydroxy-6-ketononotrienedioate hydrolase (EC 3.7.1.14), encoded by mhpC.
- H+ + (S)-Methylmalonyl-CoA => CO2 + Propanoyl-CoA in the cytosol. Methylmalonyl-CoA decarboxylase (EC 4.1.1.41, 4.1.1.9), encoded by scpB.
- D-Mannonate => 2-Dehydro-3-deoxy-D-gluconate + H2O in the cytosol. D-mannonate hydrolyase (EC 4.2.1.8), encoded by uxuA.
- 2-oxepin-2(3H)-ylideneacetyl-CoA + 2 H2O + NADP+ => 3-oxo-5,6-dehydrosuberyl-CoA + 2 H+ + NADPH in the cytosol. Oxepin-CoA hydrolase/ 3-oxo-5,6-dehydrosuberyl-CoA semialdehyde dehydrogenase (NADP+), encoded by paaZ.
- D-Glucose 1-phosphate <=> D-Glucose 6-phosphate in the cytosol. Phosphoglucomutase (EC 5.4.2.2, 5.4.2.5, 5.4.2.8), encoded by pgm or yqaB.
- Alpha-D-Ribose 1-phosphate <=> Alpha-D-Ribose 5-phosphate in the cytosol. Phosphopentomutase (EC 5.4.2, 5.4.2.2, 5.4.2.7), encoded by yhfW or deoB.
- ATP C10H12N5O13P3 + Alpha-D-Ribose 1-phosphate => ADP C10H12N5O10P2 + H+ + D-Ribose 1,5-bisphosphate in the cytosol. Ribose 1-phosphokinase, no gene assigned.
- ATP C10H12N5O13P3 + D-Ribose 1,5-bisphosphate => ADP C10H12N5O10P2 + 5-Phospho-alpha-D-ribose 1-diphosphate in the cytosol. Ribose-1,5-bisphosphokinase (EC 2.7.4.23), encoded by phnN.
- H2O + Alpha-D-Ribose 5-phosphate => Phosphate + D-Ribose in the periplasm. Ribose 5-phosphate phosphatase, encoded by aphA.
- L-tartrate => H2O + Oxaloacetate in the cytosol. L(+)-tartrate dehydratase (EC 4.2.1.32), encoded by ttdA and ttdB.
- 2-Oxoglutarate + O2 + Taurine C2H7NO3S => Aminoacetaldehyde + CO2 + H+ + Sulfite + Succinate in the cytosol. Taurine dioxygenase (EC 1.14.11.17), encoded by tauD.